bin_48 (msysbio/microbetag): Terpenoid backbone biosynthesis
Organism: an organism or community that the file does not name
11 reactions and 7 genes.
The model file names no subsystems; reactions are grouped by the subsystem or pathway that their identifiers have in BiGG, VMH, KEGG or MetaCyc, so a group may be only a fragment of its pathway.

reaction | equation | compartment | EC | gene rule | PMID
rxn03958_c0: 1-Deoxy-D-xylulose-5-phosphate isomeroreductase | 2-C-methyl-D-erythritol4-phosphate + NADP <=> NADPH + H+ + 1-deoxy-D-xylulose5-phosphate | cytosol | 1.1.1.267 | bin_48.peg.901 | -
rxn03907_c0: CTP: 2-C-Methyl-D-erythritol 4-phosphate cytidylyltransferase | CTP + 2-C-methyl-D-erythritol4-phosphate => PPi + 4--cytidine5-diphospho-2-C-methyl-D-erythritol | cytosol | 2.7.7.60 | bin_48.peg.1920 | -
rxn03908_c0: ATP:4-(Cytidine 5'-diphospho)-2-C-methyl-D-erythritol 2-phosphotransferase | 4--cytidine5-diphospho-2-C-methyl-D-erythritol + ATP => ADP + H+ + 2-phospho-4--cytidine5-diphospho-2-C-methyl-D-erythritol | cytosol | 2.7.1.148 | bin_48.peg.2042 | -
rxn03910_c0: 2-Phospho-4-(cytidine 5'-diphospho)-2-C-methyl-D-erythritol CMP-lyase (cyclizing) | 2-phospho-4--cytidine5-diphospho-2-C-methyl-D-erythritol <=> 2-C-methyl-D-erythritol2-4-cyclodiphosphate + CMP | cytosol | 4.6.1.12 | bin_48.peg.1921 | -
rxn14070_c0: (E)-4-hydroxy-3-methylbut-2-en-1-yl-diphosphate:oxidized ferredoxinoxidoreductase (hydrating) | 2 H+ + 2-C-methyl-D-erythritol2-4-cyclodiphosphate + 2 Reducedferredoxin => H2O + 1-Hydroxy-2-methyl-2-butenyl 4-diphosphate + 2 Oxidizedferredoxin | cytosol | 1.17.7.1 | - | -
rxn08352_c0: 1-hydroxy-2-methyl-2-(E)-butenyl 4-diphosphate reductase (dmpp) | 1-Hydroxy-2-methyl-2-butenyl 4-diphosphate + NADH + H+ => DMAPP + H2O + NAD | cytosol | 1.17.1.2 | bin_48.peg.524 | -
rxn01213_c0: Dimethylallyl-diphosphate:isopentenyl-diphosphate | Isopentenyldiphosphate + DMAPP => PPi + H+ + Geranyldiphosphate | cytosol | 2.5.1.1 | - | -
rxn01466_c0: Geranyl-diphosphate:isopentenyl-diphosphate geranyltrans-transferase | Geranyldiphosphate + Isopentenyldiphosphate => PPi + H+ + Farnesyldiphosphate | cytosol | 2.5.1.10 | bin_48.peg.886 | -
rxn09037_c0: (2E,6E)-farnesyl-diphosphate:isopentenyl-diphosphate farnesyltranstransferase (adding 5 isopentenyl units) | 5 Isopentenyldiphosphate + Farnesyldiphosphate => 5 PPi + 5 H+ + Farnesylfarnesylgeraniol | cytosol | 2.5.1.90 | bin_48.peg.3321 | -
rxn04113_c0: isopentenyl-diphosphate:NAD(P)+ oxidoreductase | NADPH + H+ + 1-Hydroxy-2-methyl-2-butenyl 4-diphosphate => H2O + NADP + Isopentenyldiphosphate | cytosol | 1.17.1.2 | bin_48.peg.524 | -
rxn04308_c0: (2E,6E)-farnesyl-diphosphate:isopentenyl-diphosphate cistransferase (adding 8 isopentenyl units) | 7 Isopentenyldiphosphate + trans,trans,cis-Geranylgeranyl diphosphate => 7 PPi + 7 H+ + Bactoprenyl diphosphate | cytosol | 2.5.1.31 | - | -

Genes: bin_48.peg.901, bin_48.peg.1921, bin_48.peg.2042, bin_48.peg.524, bin_48.peg.1920, bin_48.peg.886, bin_48.peg.3321